Carotenoid biosynthesis in Bartonella vinsonii subsp. berkhoffii (strain Winnie)
Subsystem of Path2Models BMID000000142271, a genome-scale metabolic model of Bartonella vinsonii subsp. berkhoffii (strain Winnie). It holds 3 reactions and 1 gene.
The model assigns no subsystems; reactions are grouped by the KEGG pathway of their KEGG reaction, so a group may be only a fragment of its pathway. Arrows are two-way because the pipeline did not curate directions.

1. Geranylgeranyl-diphosphate:geranylgeranyl-diphosphate geranylgeranyltransferase (MNXR57020_i), EC 2.5.1.32, 2.5.1.99
   2 Geranylgeranyl diphosphate ⇌ diphosphate(3-) + (1R,2R,3R)-prephytoene diphosphate  (intracellular)
   Genes: BVwin_05040

2. prephytoene diphosphate:geranylgeranyl-diphosphate geranylgeranyltransferase (MNXR15602_i), EC 2.5.1.32
   diphosphate(3-) + 15-cis-phytoene ⇌ (1R,2R,3R)-prephytoene diphosphate  (intracellular)
   Genes: BVwin_05040

3. prephytoene diphosphate:geranylgeranyl-diphosphate geranylgeranyltransferase (MNXR8603_i), EC 2.5.1.32, 2.5.1.99
   diphosphate(3-) + all-trans-phytoene ⇌ (1R,2R,3R)-prephytoene diphosphate  (intracellular)
   Genes: BVwin_05040